One subsystem of AGORA2 Helicobacter pylori CPY6311, a genome-scale metabolic model of Helicobacter pylori CPY6311, version 2.01: 4 reactions and 2 genes.
Reactions are grouped by the subsystem they have in other AGORA2 strains.

1. GTP:alpha-D-glucose-1-phosphate guanylyltransferase
   D-Glucose 1-phosphate + GTP + H+ => GDP-glucose + Diphosphate  (cytoplasm)
   Genes: DV50_RS03645

2. Glucose-1-Phosphate Thymidylyltransferase, EC 2.7.7.24
   dTTP + D-Glucose 1-phosphate + H+ => dTDP-glucose(2-) + Diphosphate  (cytoplasm)

3. DTDPglucose 4, 6-Dehydratase, EC 4.2.1.46
   dTDP-glucose(2-) => dTDP-4-dehydro-6-deoxy-alpha-D-glucose(2-) + H2O  (cytoplasm)

4. UDP-4-amino-4-deoxy-L-arabinose--oxoglutarate aminotransferase
   L-glutamate + UDP-4-ketopentose <=> 2-Oxoglutarate + UDP-4-amino-4-deoxy-L-arabinose  (cytoplasm)
   Genes: WP_000657258.1

Genes: DV50_RS03645, WP_000657258.1

Subsystem: Nucleotide sugar metabolism